Fatty acid oxidation in Blautia gnavus ERR1022310
Subsystem of AGORA2 Blautia gnavus ERR1022310, a genome-scale metabolic model of Blautia gnavus ERR1022310, version 2.01. It holds 3 reactions and 4 genes.

reaction | equation | compartment | EC | gene rule | PMID
ACCOAC: Acetyl Coenzyme A Carboxylase | Acetyl-CoA + ATP + Bicarbonate -> ADP + H+ + Malonyl-CoA + phosphate | cytosol | 6.4.1.2 | ERR1022310.contigs.RAST.CDS.696 | -
MCOATA: Malonyl Coenzyme A-Acp Transacylase | acyl carrier protein + Malonyl-CoA <-> CoA + Malonyl-[acyl-carrier protein] | cytosol | 2.3.1.85 | ERR1022310.contigs.RAST.CDS.728 | -
ACOATA: Acetyl Coenzyme A Acp Transacylase | acyl carrier protein + Acetyl-CoA <-> Acetyl-ACP + CoA | cytosol | 2.3.1.38 | ERR1022310.contigs.RAST.CDS.725 and ERR1022310.contigs.RAST.CDS.730 | -

Genes: ERR1022310.contigs.RAST.CDS.696, ERR1022310.contigs.RAST.CDS.725, ERR1022310.contigs.RAST.CDS.730, ERR1022310.contigs.RAST.CDS.728